3-chlorocatechol degradation III (meta pathway) in an organism or community that the file does not name
Subsystem of Andres (Talon-Jost/SynCom), a genome-scale metabolic model of an organism or community that the file does not name. It holds 3 reactions and 1 gene.

1. 4-Oxalocrotonate carboxy-lyase (rxn01894_c0), EC 4.1.1.77
   H+ + 4-Oxalocrotonate -> CO2 + Oxopent-4-enoate  (cytosol)
   Genes: gnl_DSMZ_unitig_0_quiver_consensus_4343371_4344039

2. 2-Oxo-5-methyl-cis-muconate carboxy-lyase (rxn03675_c0), EC 4.1.1.77
   H+ + 2-Oxo-5-methyl-cis-muconate -> CO2 + 2-Hydroxy-cis-hex-2,4-dienoate  (cytosol)
   Genes: gnl_DSMZ_unitig_0_quiver_consensus_4343371_4344039

3. 4-oxalocrotonate carboxy-lyase (rxn18926_c0), EC 4.1.1.77
   H+ + (2Z)-5-oxohex-2-enedioate -> CO2 + 2-keto-4-pentenoate  (cytosol)
   Genes: gnl_DSMZ_unitig_0_quiver_consensus_4343371_4344039